Primary bile acid biosynthesis in Gardnerella vaginalis HMP9231
Subsystem of 1009464.3 (emmamglass/bacterialvaginosis_interactions), a genome-scale metabolic model of Gardnerella vaginalis HMP9231. It holds 4 reactions and 1 gene.
The model file names no subsystems; reactions are grouped by the subsystem or pathway that their identifiers have in BiGG, VMH, KEGG or MetaCyc, so a group may be only a fragment of its pathway.
The model names genes by KEGG entries, such as metg:HT051_02635. These are probably homologs, not this organism's own genes.

1. Glycochenodeoxycholate amidohydrolase, EC 3.5.1.24
   Glycochenodeoxycholate + H2O <-> Chenodiol + Glycine  (cytosol)
   Genes: metg:HT051_02635

2. Glycocholate amidohydrolase, EC 3.5.1.24
   Glycocholate + H2O <-> Cholate + Glycine  (cytosol)
   Genes: metg:HT051_02635

3. Taurocholate amidohydrolase, EC 3.5.1.24
   Taurocholate + H2O <-> Taurine + Cholate  (cytosol)
   Genes: metg:HT051_02635

4. chenodeoxycholoyltaurine amidohydrolase, EC 3.5.1.24, 3.5.1.74
   Taurochenodeoxycholate + H2O <-> Taurine + Chenodiol  (cytosol)
   Genes: metg:HT051_02635